Pathway: Carbon fixation in photosynthetic organisms - Mycoplasmoides gallisepticum NC08_2008.031-4-3P
KEGG pathway mgan00710
Organism: Mycoplasmoides gallisepticum NC08_2008.031-4-3P (Prokaryotes > Bacteria > Mycoplasmatota > Mycoplasmoides)
Projected from a reference pathway through KEGG orthologs, so not all of it need apply to this organism.
Class: Metabolism > Energy metabolism

## Reductive pentose phosphate cycle (Calvin cycle) (module M00165, partly present)
Step 1: CO2 + D-Ribulose 1,5-bisphosphate => 3-Phospho-D-glycerate. Reaction R00024. No gene is listed for this step.
Step 2: 3-Phospho-D-glycerate => 3-Phospho-D-glyceroyl phosphate. ATP + 3-Phospho-D-glycerate <=> ADP + 3-Phospho-D-glyceroyl phosphate (R01512, EC 2.7.2.3). Catalysed by phosphoglycerate kinase: pgk (HFMG08NCA_2316).
Step 3: 3-Phospho-D-glyceroyl phosphate => D-Glyceraldehyde 3-phosphate. D-Glyceraldehyde 3-phosphate + Orthophosphate + NAD+ <=> 3-Phospho-D-glyceroyl phosphate + NADH + H+ (R01061, EC 1.2.1.12). Catalysed by glyceraldehyde 3-phosphate dehydrogenase (phosphorylating): gapd (HFMG08NCA_2311), HFMG08NCA_4263.
Step 4: D-Glyceraldehyde 3-phosphate <=> Glycerone phosphate (R01015, EC 5.3.1.1). Catalysed by triosephosphate isomerase (TIM): tpiA (HFMG08NCA_4384).
Step 5: D-Glyceraldehyde 3-phosphate + Glycerone phosphate => D-Fructose 1,6-bisphosphate. D-Fructose 1,6-bisphosphate <=> Glycerone phosphate + D-Glyceraldehyde 3-phosphate (R01068, EC 4.1.2.13). Catalysed by fructose-bisphosphate aldolase, class II: fba (HFMG08NCA_4943).
Step 6: D-Fructose 1,6-bisphosphate => D-Fructose 6-phosphate. Reaction R00762. No gene is listed for this step.
Step 7: D-Fructose 6-phosphate + D-Glyceraldehyde 3-phosphate <=> D-Erythrose 4-phosphate + D-Xylulose 5-phosphate (R01067, EC 2.2.1.1). Catalysed by transketolase: tktA_2 (HFMG08NCA_4323), tktA_1 (HFMG08NCA_0200).
Step 8: D-Erythrose 4-phosphate + Glycerone phosphate => Sedoheptulose 1,7-bisphosphate. Sedoheptulose 1,7-bisphosphate <=> Glycerone phosphate + D-Erythrose 4-phosphate (R01829, EC 4.1.2.13). Catalysed by fructose-bisphosphate aldolase, class II: fba.
Step 9: From the product of step 7: D-Erythrose 4-phosphate + D-Fructose 6-phosphate => Sedoheptulose 7-phosphate + D-Glyceraldehyde 3-phosphate. Reaction R08575. No gene is listed for this step.
Step 10: From the product of step 8: Sedoheptulose 1,7-bisphosphate => Sedoheptulose 7-phosphate. Reaction R01845. No gene is listed for this step.
Step 11: Sedoheptulose 7-phosphate + D-Glyceraldehyde 3-phosphate <=> D-Ribose 5-phosphate + D-Xylulose 5-phosphate (R01641, EC 2.2.1.1). Catalysed by transketolase: tktA_2, tktA_1.
Step 12: D-Ribose 5-phosphate <=> D-Ribulose 5-phosphate (R01056, EC 5.3.1.6). Catalysed by ribose 5-phosphate isomerase B: rpiB (HFMG08NCA_1046).
Step 13: From the product of step 11: D-Xylulose 5-phosphate => D-Ribulose 5-phosphate. D-Ribulose 5-phosphate <=> D-Xylulose 5-phosphate (R01529, EC 5.1.3.1). Catalysed by ribulose-phosphate 3-epimerase: rpe (HFMG08NCA_4786).
Step 14: D-Ribulose 5-phosphate => D-Ribulose 1,5-bisphosphate. Reaction R01523. No gene is listed for this step.
